Terpenoid backbone biosynthesis in Enterococcus faecalis TX1302
Subsystem of AGORA2 Enterococcus faecalis TX1302, a genome-scale metabolic model of Enterococcus faecalis TX1302, version 2.01. It holds 12 reactions and 5 genes.

1. 1-deoxy-D-xylulose 5-phosphate synthase, EC 4.1.3.37
   Glyceraldehyde 3-phosphate + H+ + Pyruvate → CO2 + 1-deoxy-D-xylulose 5-phosphate  (cytosol)

2. 1-deoxy-D-xylulose reductoisomerase, EC 1.1.1.267
   1-deoxy-D-xylulose 5-phosphate + H+ + NADPH → 2-C-methyl-D-erythritol 4-phosphate + NADP+  (cytosol)

3. 2-C-methyl-D-erythritol 4-phosphate cytidylyltransferase, EC 2.7.7.60
   2-C-methyl-D-erythritol 4-phosphate + CTP + H+ → 4-(cytidine 5-diphospho)-2-C-methyl-D-erythritol + Diphosphate  (cytosol)

4. 4-(cytidine 5-diphospho)-2-C-methyl-D-erythritol kinase, EC 2.7.1.148
   4-(cytidine 5-diphospho)-2-C-methyl-D-erythritol + ATP → 2-phospho-4-(cytidine 5-diphospho)-2-C-methyl-D-erythritol + ADP + H+  (cytosol)
   Genes: HMPREF9516_RS06175

5. 2-C-methyl-D-erythritol 2,4-cyclodiphosphate synthase, EC 4.6.1.12
   2-phospho-4-(cytidine 5-diphospho)-2-C-methyl-D-erythritol → 2-C-methyl-D-erythritol 2,4-cyclodiphosphate + CMP  (cytosol)
   Genes: HMPREF9516_RS06220

6. 2C-methyl-D-erythritol 2,4 cyclodiphosphate dehydratase, EC 1.17.7.1
   2-C-methyl-D-erythritol 2,4-cyclodiphosphate + NADH → 1-hydroxy-2-methyl-2-(E)-butenyl 4-diphosphate + H2O + NAD+  (cytosol)

7. 1-hydroxy-2-methyl-2-(E)-butenyl 4-diphosphate reductase (dmpp), EC 1.17.1.2
   1-hydroxy-2-methyl-2-(E)-butenyl 4-diphosphate + H+ + NADH → Dimethylallyl diphosphate + H2O + NAD+  (cytosol)

8. geranylgeranyltranstransferase, EC 2.5.1.81
   2-trans,6-trans,10-trans-geranylgeranyl diphosphate(3-) + Isopentenyl diphosphate → all-trans-Pentaprenyl diphosphate + Diphosphate  (cytosol)
   Genes: (HMPREF9516_RS16915 or HMPREF9516_RS11325) or HMPREF9516_RS16910

9. trans-pentaprenyltranstransferase, EC 2.5.1.90
   Isopentenyl diphosphate + all-trans-Pentaprenyl diphosphate → all-trans-Hexaprenyl diphosphate + Diphosphate  (cytosol)
   Genes: (HMPREF9516_RS11325 or HMPREF9516_RS16915) or HMPREF9516_RS16910

10. trans-hexaprenyltranstransferase, EC 2.5.1.30
   all-trans-Hexaprenyl diphosphate + Isopentenyl diphosphate → all-trans-Heptaprenyl diphosphate + Diphosphate  (cytosol)
   Genes: HMPREF9516_RS16910 and (HMPREF9516_RS16915 or HMPREF9516_RS11325)

11. all-trans-Heptaprenyltransferase, EC 2.5.1.90
   all-trans-Heptaprenyl diphosphate + Isopentenyl diphosphate → all-trans-Octaprenyl diphosphate + Diphosphate  (cytosol)

12. prenyl transferase, EC 2.5.1.30
   Farnesyl diphosphate + 4 Isopentenyl diphosphate → all-trans-Heptaprenyl diphosphate + 4 Diphosphate  (cytosol)